KBase model GCF_000011345.1: Pentose phosphate pathway
Organism: Thermosynechococcus vestitus BP-1
11 reactions and 11 genes.
The model file names no subsystems; reactions are grouped by the subsystem or pathway that their identifiers have in BiGG, VMH, KEGG or MetaCyc, so a group may be only a fragment of its pathway.

reaction | equation | compartment | EC | gene rule | PMID
2-dehydro-3-deoxy-D-gluconate-6-phosphate D-glyceraldehyde-3-phosphate-lyase | 2-Keto-3-deoxy-6-phosphogluconate <-> Pyruvate + Glyceraldehyde3-phosphate | cytosol | 4.1.2.-, 4.1.2.14 | tlr1928 | -
sedoheptulose-7-phosphate:D-glyceraldehyde-3-phosphate glyceronetransferase | Glyceraldehyde3-phosphate + Sedoheptulose7-phosphate <-> D-fructose-6-phosphate + D-Erythrose4-phosphate | cytosol | 2.2.1.2 | tll0467 | -
2-deoxy-D-ribose-5-phosphate acetaldehyde-lyase (D-glyceraldehyde-3-phosphate-forming) | deoxyribose-5-phosphate <-> Acetaldehyde + Glyceraldehyde3-phosphate | cytosol | 4.1.2.4 | tlr1079 | -
Sedoheptulose-7-phosphate:D-glyceraldehyde-3-phosphate glycolaldehyde transferase | Glyceraldehyde3-phosphate + Sedoheptulose7-phosphate <-> ribose-5-phosphate + D-Xylulose5-phosphate | cytosol | 2.2.1.1 | tll1870 | -
D-ribose-5-phosphate aldose-ketose-isomerase | ribose-5-phosphate <-> D-Ribulose5-phosphate | cytosol | 5.3.1.6 | tll1273 | -
D-Ribulose-5-phosphate 3-epimerase | D-Ribulose5-phosphate <-> D-Xylulose5-phosphate | cytosol | 5.1.3.1 | tll2369 | -
D-Xylulose 5-phosphate D-glyceraldehyde-3-phosphate-lyase (adding phosphate; acetyl-phosphate-forming) | Phosphate + D-Xylulose5-phosphate -> H2O + Glyceraldehyde3-phosphate + Acetylphosphate | cytosol | 4.1.2.22, 4.1.2.9 | tll1186 | -
ATP:D-ribose-5-phosphate diphosphotransferase | ATP + ribose-5-phosphate <-> AMP + H+ + PRPP | cytosol | 2.7.6.1 | tlr1546 | -
beta-D-Glucose-6-phosphate:NADP+ 1-oxoreductase | NADP + beta-D-Glucose 6-phosphate <-> NADPH + H+ + 6-phospho-D-glucono-1-5-lactone | cytosol | 1.1.1.49 | tll0540 | -
6-Phospho-D-glucono-1,5-lactone lactonohydrolase | H2O + 6-phospho-D-glucono-1-5-lactone -> H+ + 6-Phospho-D-gluconate | cytosol | 3.1.1.31 | tlr1076 | -
6-Phospho-D-gluconate:NADP+ 2-oxidoreductase (decarboxylating) | NADP + 6-Phospho-D-gluconate -> NADPH + CO2 + D-Ribulose5-phosphate | cytosol | 1.1.1.351, 1.1.1.44 | tlr0576 | -